Glutathione metabolism in Enterococcus faecalis SF24396
Subsystem of AGORA2 Enterococcus faecalis SF24396, a genome-scale metabolic model of Enterococcus faecalis SF24396, version 2.01. It holds 4 reactions and 4 genes.

reaction | equation | compartment | EC | gene rule | PMID
Alanyl Aminopeptidase (Cys-Gly) | L-cysteinylglycine + H2O => L-cysteine + Glycine | cytosol | 3.4.11.1, 3.4.11.2, 3.4.11.23, 3.4.13.-, 3.4.13.18 | UMO_RS12600 or UMO_RS07540 | -
Gamma-Glutamylcysteine Synthetase | ATP + L-cysteine + L-glutamate => ADP + gamma-L-Glutamyl-L-cysteine + H+ + phosphate | cytosol | 6.3.2.2 | UMO_RS16050 | -
Glutathione Synthetase | ATP + gamma-L-Glutamyl-L-cysteine + Glycine => ADP + Reduced glutathione + H+ + phosphate | cytosol | 6.3.2.3 | UMO_RS16050 | -
glutathione disulfide reductase | 2 Reduced glutathione + NADP+ <=> Oxidized glutathione + H+ + NADPH | cytosol | 1.8.1.7 | UMO_RS16820 | -

Genes: UMO_RS12600, UMO_RS07540, UMO_RS16050, UMO_RS16820